Tyrosine metabolism in Ruminococcus sp 5 1 39BFAA
Subsystem of AGORA2 Ruminococcus sp 5 1 39BFAA, a genome-scale metabolic model of Ruminococcus sp 5 1 39BFAA, version 2.01. It holds 4 reactions and 6 genes.

1. 2-iminoacetate synthase
   S-Adenosyl-L-methionine + NADPH + L-tyrosine <-> 5-Deoxyadenosine + H+ + Iminoglycine + L-methionine + NADP+ + p-Cresol  (cytosol)
   Genes: 457412.4.2682.peg

2. prephenate dehydrogenase, EC 1.3.1.12
   NAD+ + Prephenate -> 3-(4-hydroxyphenyl)pyruvate + CO2 + NADH  (cytosol)
   Genes: 457412.4.1036_15.peg
   MetaNetX MNXR4402

3. Tyrosine Transaminase, EC 2.6.1.1, 2.6.1.5, 2.6.1.57, 2.6.1.9
   2-Oxoglutarate + L-tyrosine <-> 3-(4-hydroxyphenyl)pyruvate + L-glutamate  (cytosol)
   Genes: 457412.4.2150_16_21.peg or 457412.4.2150_16_21.peg or 457412.4.2284_20.peg or 457412.4.392_21.peg
   KEGG R00734; MetaNetX MNXR105000

4. PrephenateNADP+ oxidoreductase(decarboxylating), EC 1.3.1.13
   NADP+ + Prephenate -> 3-(4-hydroxyphenyl)pyruvate + CO2 + NADPH  (cytosol)
   Genes: 457412.4.peg.1036
   MetaNetX MNXR4403

Genes: 457412.4.2682.peg, 457412.4.1036_15.peg, 457412.4.peg.1036, 457412.4.2150_16_21.peg, 457412.4.2284_20.peg, 457412.4.392_21.peg